One subsystem of EMBL GEMs Virgibacillus massiliensis Vm 5, a genome-scale metabolic model of Virgibacillus massiliensis Vm 5: 9 reactions and 7 genes.
The model file names no subsystems; reactions are grouped by the subsystem or pathway that their identifiers have in BiGG, VMH, KEGG or MetaCyc, so a group may be only a fragment of its pathway.

reaction | equation | compartment | EC | gene rule | PMID
Deoxycytidine kinase | ATP + Deoxycytidine => ADP + DCMP + H+ | cytosol | 2.7.1.145, 2.7.1.213, 2.7.1.74 | WP_038241589.1 | -
Deoxyinosine kinase | ATP + Deoxyinosine => ADP + DIMP | cytosol | - | WP_021290302.1 | -
NAD kinase  GTP | GTP + NAD+ => GDP + H+ + NADP+ | cytosol | 2.7.1.23 | WP_021292292.1 | -
NAD kinase  dATP | DATP + NAD+ => DADP + H+ + NADP+ | cytosol | 2.7.1.23 | WP_021292292.1 | -
NAD kinase  dGTP | DGTP + NAD+ => DGDP + H+ + NADP+ | cytosol | 2.7.1.23 | WP_021292292.1 | -
NAD kinase  dCTP | DCTP + NAD+ => DCDP + H+ + NADP+ | cytosol | 2.7.1.23 | WP_021292292.1 | -
NAD kinase  dTTP | DTTP + NAD+ => DTDP + H+ + NADP+ | cytosol | 2.7.1.23 | WP_021292292.1 | -
Phosphoribosylformylglycinamidine synthase | ATP + N2-Formyl-N1-(5-phospho-D-ribosyl)glycinamide + L-Glutamine + H2O => ADP + 2-(Formamido)-N1-(5-phospho-D-ribosyl)acetamidine + L-Glutamate + 2 H+ + Phosphate | cytosol | 6.3.5.3 | WP_038246446.1 and WP_038246447.1 and WP_038246449.1 | -
Phosphoribosylaminoimidazole synthetase | ATP + 2-(Formamido)-N1-(5-phospho-D-ribosyl)acetamidine => ADP + 5-amino-1-(5-phospho-D-ribosyl)imidazole + H+ + Phosphate | cytosol | 6.3.3.1 | WP_038246451.1 | -

Subsystem: Nucleotides and nucleic acids